guanosinenucleotidesless thanigreater thandenovoless than/igreater thanbiosynthesis in an organism or community that the file does not name
Subsystem of Core_model_1_0_0_alpha (Subasree514/Flux_Simulations), a genome-scale metabolic model of an organism or community that the file does not name. It holds 8 reactions.

- ATP + GDP <-> GTP + ADP in the cytoplasm. GDPKIN-RXN:NIL (EC 2.7.4.6), no gene assigned.
- ATP + GDP <-> ADP + GTP in the mitochondrion. GDPKIN-RXN:NIL (EC 2.7.4.6), no gene assigned.
- GDP + ATP <-> GTP + ADP in the plastid. GDPKIN-RXN:NIL (EC 2.7.4.6), no gene assigned.
- GDP + Reduced thioredoxin -> Oxidized thioredoxin + dGDP + H2O in the plastid. GDPREDUCT-RXN:NIL (EC 1.17.4.1), no gene assigned.
- dGDP + ATP -> ADP + dGTP in the plastid. DGDPKIN-RXN:NIL (EC 2.7.4.6), no gene assigned.
- L-Glutamine + ATP + XANTHOSINE-5-PHOSPHATE + H2O -> 2 H+ + L-Glutamate + PPi + GMP + AMP in the cytoplasm. GMP-SYN-GLUT-RXN:GMP synthetase (glutamine-hydrolysing) (EC 6.3.5.2), no gene assigned.
- ATP + GMP -> ADP + GDP in the cytoplasm. GUANYL-KIN-RXN:Guanylate kinase (EC 2.7.4.8), no gene assigned.
- GMP + ATP -> GDP + ADP in the plastid. GUANYL-KIN-RXN:Guanylate kinase (EC 2.7.4.8), no gene assigned.